Unassigned in Escherichia coli 3 2608
Subsystem of AGORA2 Escherichia coli 3 2608, a genome-scale metabolic model of Escherichia coli 3 2608, version 2.01. It holds 5 reactions and 8 genes.

1. Propanoate:CoA ligase (AMP-forming) irreversible (r0318i)
   ATP + proton + Propionate -> Propinol adenylate + Diphosphate  (cytosol)
   Genes: EC32608_RS07415 or WP_000078239.1

2. Propinol Adenylate:Coa Ligase (AMP-Forming) Ec:6.2.1.17 Ec:6.2.1.1 (r0220)
   Propinol adenylate + Coenzyme A <-> AMP + proton + Propanoyl-CoA  (cytosol)
   Genes: WP_000078239.1 or EC32608_RS07415

3. ATP:(R)-Glycerate 3-Phosphotransferase Ec:2.7.1.31 (r0339)
   ATP + D-glycerate -> 3-Phospho-D-glycerate + ADP + proton  (cytosol)
   Genes: (WP_001298991.1 or EC32608_RS03085) or (EC32608_RS20570 or EC32608_RS16415 or WP_000789751.1)

4. Isocitrate:NADP+ Oxidoreductase (Decarboxylating) Ec:1.1.1.42 (r0422)
   Isocitrate + Nicotinamide adenine dinucleotide phosphate <-> oxalatosuccinate(3-) + proton + Nicotinamide adenine dinucleotide phosphate - reduced  (cytosol)
   Genes: EC32608_RS23135

5. Oxalosuccinate:NADP+ Oxidoreductase (Decarboxylating) Ec:1.1.1.42 (r0082)
   oxalatosuccinate(3-) + proton -> 2-Oxoglutarate + Carbon dioxide  (cytosol)
   Genes: EC32608_RS23135

Genes: EC32608_RS23135, WP_000078239.1, EC32608_RS07415, WP_001298991.1, EC32608_RS03085, EC32608_RS20570, EC32608_RS16415, WP_000789751.1